AGORA2 Acinetobacter baumannii MDR TJ: Pyrimidine catabolism
Organism: Acinetobacter baumannii MDR TJ
8 reactions and 5 genes.

- dUTP + H2O → dUMP + H+ + Diphosphate in the cytosol. DUTP Diphosphatase (EC 3.6.1.-, 3.6.1.23, 3.6.1.9), encoded by ABTJ_RS14450.
- dUMP + H2O → Deoxyuridine + phosphate in the cytosol. 5-Nucleotidase (dUMP) (EC 3.1.3.5, 3.1.3.89), encoded by ABTJ_RS09415 or (ABTJ_RS05290 or ABTJ_RS09160).
- dCMP + H2O → Deoxycytidine + phosphate in the cytosol. 5-Nucleotidase (dCMP) (EC 3.1.3.5, 3.1.3.89), encoded by ABTJ_RS09415.
- CMP + H2O → Cytidine + phosphate in the cytosol. 5-Nucleotidase (CMP) (EC 3.1.3.5, 3.1.3.91), encoded by ABTJ_RS09415.
- cytosine + alpha-D-Ribose 1-phosphate ⇌ Cytidine + phosphate in the cytosol. pyrimidine nucleoside phosphorylase cytosine (EC 2.4.2.2), no gene assigned.
- dTMP + H2O → phosphate + Thymidine in the cytosol. 5-Nucleotidase (dTMP) (EC 3.1.3.35, 3.1.3.5, 3.1.3.89), encoded by ABTJ_RS09415.
- H2O + P1,P4-Bis(5-uridyl) tetraphosphate; UppppU ⇌ 2 H+ + UMP + UTP in the cytosol. P1,P4-Bis(5-nucleosyl)-tetraphosphate nucleotidohydrolase (EC 3.6.1.17), encoded by ABTJ_RS09850.
- H2O + UMP → phosphate + Uridine in the cytosol. 5-Nucleotidase (UMP) (EC 3.1.3.5), encoded by ABTJ_RS09415.

Genes: ABTJ_RS14450, ABTJ_RS09415, ABTJ_RS05290, ABTJ_RS09160, ABTJ_RS09850